Glycerolipid metabolism - Streptococcus suis ST1 (serotype 1)
KEGG pathway srp00561
Organism: Streptococcus suis ST1 (serotype 1) (Prokaryotes > Bacteria > Bacilli > Streptococcus)
Genes are placed on KEGG's reference pathway by orthology. The organism may not use every step.
Class: Metabolism > Lipid metabolism

## Reactions
- 1-Acyl-sn-glycerol 3-phosphate => Phosphatidate. Phosphatidate + CoA <=> 1-Acyl-sn-glycerol 3-phosphate + Acyl-CoA (R02241, EC 2.3.1.51). Catalysed by 1-acyl-sn-glycerol-3-phosphate acyltransferase: SSUST1_1158.
- Glycerol => sn-Glycerol 3-phosphate. ATP + Glycerol <=> ADP + sn-Glycerol 3-phosphate (R00847, EC 2.7.1.30). Catalysed by glycerol kinase: glpK (SSUST1_1102).
- Acyl phosphate + sn-Glycerol 3-phosphate => 1-Acyl-sn-glycerol 3-phosphate. Acyl phosphate + sn-Glycerol 3-phosphate <=> 1-Acyl-sn-glycerol 3-phosphate + Orthophosphate (R12241, EC 2.3.1.275). Catalysed by acyl phosphate:glycerol-3-phosphate acyltransferase: SSUST1_1073.
- 1,2-Diacyl-sn-glycerol => Phosphatidate. ATP + 1,2-Diacyl-sn-glycerol <=> ADP + Phosphatidate (R02240, EC 2.7.1.107). Catalysed by diacylglycerol kinase (ATP): SSUST1_0779.
- Diglucosyldiacylglycerol => Glycerophosphoglycoglycerolipid. Phosphatidylglycerol + Diglucosyldiacylglycerol <=> 1,2-Diacyl-sn-glycerol + Glycerophosphoglycoglycerolipid (R05081, EC 2.7.8.20). Catalysed by lipoteichoic acid synthase: SSUST1_0698.
- Digalactosyl-diacylglycerol => 1,2-Diacyl-3-beta-D-galactosyl-sn-glycerol. Digalactosyl-diacylglycerol + H2O <=> 1,2-Diacyl-3-beta-D-galactosyl-sn-glycerol + D-Galactose (R04470, EC 3.2.1.22). Catalysed by alpha-galactosidase: SSUST1_0185.
- 1,2-Diacyl-sn-glycerol => 1,2-Diacyl-3-alpha-D-glucosyl-sn-glycerol. UDP-glucose + 1,2-Diacyl-sn-glycerol <=> UDP + 1,2-Diacyl-3-alpha-D-glucosyl-sn-glycerol (R10850, EC 2.4.1.337). Catalysed by 1,2-diacylglycerol 3-alpha-glucosyltransferase: SSUST1_0591.
- 1,2-Diacyl-3-alpha-D-glucosyl-sn-glycerol => alpha-Kojibiosyldiacylglycerol. UDP-glucose + 1,2-Diacyl-3-alpha-D-glucosyl-sn-glycerol <=> UDP + alpha-Kojibiosyldiacylglycerol (R05164, EC 2.4.1.208). Catalysed by 1,2-diacylglycerol-3-alpha-glucose alpha-1,2-glucosyltransferase: SSUST1_0590.
- alpha-Kojibiosyldiacylglycerol => Glycerophosphoglycoglycerolipid. Phosphatidylglycerol + alpha-Kojibiosyldiacylglycerol <=> 1,2-Diacyl-sn-glycerol + Glycerophosphoglycoglycerolipid (R10849, EC 2.7.8.20). Catalysed by lipoteichoic acid synthase: SSUST1_0698.
- Glycerol <=> Glycerone. Glycerol + NAD+ <=> Glycerone + NADH + H+ (R01034, EC 1.1.1.6). Catalysed by glycerol dehydrogenase: gldA (SSUST1_1107).
- Glycerone => Glycerone phosphate. Phosphoenolpyruvate + Glycerone <=> Pyruvate + Glycerone phosphate (R01012, EC 2.7.1.121). Catalysed by phosphoenolpyruvate---glycerone phosphotransferase subunit DhaK: SSUST1_1852; phosphoenolpyruvate---glycerone phosphotransferase subunit DhaL: SSUST1_1853; phosphoenolpyruvate---glycerone phosphotransferase subunit DhaM: SSUST1_1854.
- Acyl-[acyl-carrier protein] => Acyl phosphate. Acyl-[acyl-carrier protein] + Orthophosphate <=> Acyl phosphate + Acyl-carrier protein (R12240, EC 2.3.1.274). Catalysed by phosphate acyltransferase: plsX (SSUST1_0027).
